S1SBMLmodel (Benjamin-Reyes-S/MitoCore-curation-workflow): Glycine cleavage system (GCS)
Organism: Homo sapiens
3 reactions and 3 genes.

1. GCCam Glycine + Lipoylprotein --> S-Aminomethyldihydrolipoylprotein + CO2, EC 1.4.4.2
   H + Glycine + Lipoylprotein <-> CO2 + S-Aminomethyldihydrolipoylprotein  (mitochondrion)
   Genes: GLDC

2. GCCbim S-Aminomethyldihydrolipoylprotein + Tetrahydrofolate --> Dihydrolipoylprotein + 5,10-Methylenetetrahydrofolate + Ammonia, EC 2.1.2.10
   Tetrahydrofolate + S-Aminomethyldihydrolipoylprotein <-> Ammonia + 5,10-Methylenetetrahydrofolate + Dihydrolipoylprotein  (mitochondrion)
   Genes: AMT

3. GCCcm Dihydrolipoylprotein + NAD+ --> Lipoylprotein + NADH + H+, EC 1.8.1.4
   NAD + Dihydrolipoylprotein <-> H + NADH + Lipoylprotein  (mitochondrion)
   Genes: DLD